Amino Acid Metabolism in an organism or community that the file does not name
Subsystem of SRR9220223.asm1 (Gibbons-Lab/2021_microbiome_course_data), a genome-scale metabolic model of an organism or community that the file does not name. It holds 44 reactions and 20 genes.
The model file names no subsystems; reactions are grouped by the subsystem or pathway that their identifiers have in BiGG, VMH, KEGG or MetaCyc, so a group may be only a fragment of its pathway.

1. 2 methylbutanal dehydrogenase acid forming
   2 methylbutyraldehyde + H2O + NAD+ <=> 2 methyl butanoic acid + 2 H+ + NADH  (cytosol)

2. Acetolactate synthase, EC 2.2.1.6
   (S)-2-Acetolactate + Thiamine diphosphate <=> Hydroxy ethyl Thiamin diphosphate + Pyruvate  (cytosol)
   Genes: k141_99_4

3. O3-Acetyl-L-serine acetate-lyase (adding hydrogen sulfide)
   O-Acetyl-L-serine + Reduced thioredoxin + Thiosulfate => Acetate + L-Cysteine + Sulfite + Oxidized thioredoxin + H+  (cytosol)
   Genes: k141_87_12

4. Aspartate transaminase
   2-Oxoglutarate + L-Cysteine => L-Glutamate + Mercaptopyruvate  (cytosol)
   Genes: k141_134_103

5. Aminopeptidase
   Ala L glu L + H2O <=> L-Alanine + L-Glutamate  (cytosol)
   Genes: k141_146_10

6. L-alanine dehydrogenase, EC 1.4.1.1
   L-Alanine + H2O + NAD+ => H+ + NADH + Ammonium + Pyruvate  (cytosol)
   Genes: k141_166_9
   Rhea 18405, 18406; KEGG R00396; MetaNetX MNXR95687

7. Aminopeptidase
   Ala-Gln + H2O <=> L-Alanine + L-Glutamine  (cytosol)
   Genes: k141_146_10

8. Aminopeptidase
   Ala L asp L + H2O <=> L-Alanine + L-Aspartate  (cytosol)
   Genes: k141_146_10

9. Aminopeptidase
   H2O + H+ + Met L ala L C8H16N2O3S <=> L-Alanine + L-Methionine  (cytosol)
   Genes: k141_146_10

10. Aminopeptidase
   Ala-L-Thr-L + H2O <=> L-Alanine + L-Threonine  (cytosol)
   Genes: k141_146_10

11. Aminopeptidase
   L-alanylglycine + H2O <=> L-Alanine + Glycine  (cytosol)
   Genes: k141_146_10

12. Aminopeptidase
   Ala-Leu + H2O <=> L-Alanine + L-Leucine  (cytosol)
   Genes: k141_146_10

13. Aminopeptidase
   Ala-His + H2O <=> L-Alanine + L-Histidine  (cytosol)
   Genes: k141_146_10

14. Gly-Leu aminopeptidase
   Gly-Leu + H2O <=> Glycine + L-Leucine + H+  (cytosol)
   Genes: k141_146_10

15. Aminopeptidase
   Gly asn L + H2O <=> L-Asparagine + Glycine  (cytosol)
   Genes: k141_146_10

16. Aminopeptidase
   Gly asp L + H2O <=> L-Aspartate + Glycine  (cytosol)
   Genes: k141_146_10

17. Aminopeptidase
   Gly-Gln + H2O <=> L-Glutamine + Glycine  (cytosol)
   Genes: k141_146_10

18. Carbamoyl-phosphate synthase (glutamine-hydrolysing)
   2 ATP + L-Glutamine + H2O + Bicarbonate => 2 ADP + Carbamoyl phosphate + L-Glutamate + 2 H+ + Phosphate  (cytosol)
   Genes: k141_325_78 and k141_325_79

19. Ornithine carbamoyltransferase
   Carbamoyl phosphate + Ornithine <=> L-Citrulline + H+ + Phosphate  (cytosol)
   Genes: k141_308_15

20. Aminopeptidase
   Gly glu L + H2O <=> L-Glutamate + Glycine  (cytosol)
   Genes: k141_146_10

21. Aminopeptidase
   Gly-Met + H2O <=> Glycine + L-Methionine  (cytosol)
   Genes: k141_146_10

22. Gly-Cys aminopeptidase
   Gly-Cys + H2O <=> L-Cysteine + Glycine + H+  (cytosol)
   Genes: k141_146_10

23. Gly-Phe aminopeptidase
   Gly-Phe + H2O <=> Glycine + L-Phenylalanine + H+  (cytosol)
   Genes: k141_146_10

24. Gly-Try aminopeptidase
   Gly-Tyr + H2O <=> Glycine + L-Tyrosine + H+  (cytosol)
   Genes: k141_146_10

25. Threonine phosphotransferase
   O-Phospho-L-serine + L-Threonine => L-Serine + L-Threonine O-3-phosphate  (cytosol)
   Genes: k141_185_56
   MetaNetX MNXR104600

26. Aminopeptidase
   Gly pro L C7H12N2O3 + H2O => Glycine + H+ + L-Proline  (cytosol)
   Genes: k141_146_10

27. Proline oxidase (L-proline, NADP), EC 1.5.1.2
   NADP+ + L-Proline => 1-Pyrroline-5-carboxylate + 2 H+ + NADPH  (cytosol)
   Genes: k141_284_121
   Rhea 14109, 14110; KEGG R01251; MetaNetX MNXR102302

28. Aminopeptidase
   H2O + Proline-histidine-glutamine tripeptide => L-Glutamate + L-Histidine + L-Proline  (cytosol)
   Genes: k141_146_10

29. Aminopeptidase
   H2O + Lysine-glutamine-glycine tripeptide => L-Glutamate + Glycine + L-Lysine  (cytosol)
   Genes: k141_146_10

30. Aminopeptidase
   Glycine-glycine-glutamine tripeptide + H2O => L-Glutamine + 2 Glycine  (cytosol)
   Genes: k141_146_10

31. Aminopeptidase
   H2O + Serine-glutamine-glycine tripeptide => L-Glutamate + Glycine + L-Serine  (cytosol)
   Genes: k141_146_10

32. Aspartate-semialdehyde dehydrogenase
   4-Phospho-L-aspartate + NADPH + H+ <=> L-Aspartate 4-semialdehyde + NADP+ + Phosphate  (cytosol)
   Genes: k141_134_134

33. Cystathionine gamma-lyase
   O-Acetyl-L-serine + L-Homocysteine => Acetate + L-Cystathionine + H+  (cytosol)
   Genes: k141_25_43

34. 3-dehydroquinate synthase
   2-Dehydro-3-deoxy-D-arabino-heptonate 7-phosphate => 3-Dehydroquinate + Phosphate  (cytosol)
   Genes: k141_185_46

35. Homocitrate synthase
   Acetyl-CoA + 2-Oxoglutarate + H2O + 2 H+ => CoA + 2 Hydroxybutane 1 2 4 tricarboxylate C7H7O7  (cytosol)
   Genes: k141_325_36
   MetaNetX MNXR100572

36. L-Histidinol NAD oxidoreductase
   L-Histidinol + NAD+ => H+ + L-Histidinal + NADH  (cytosol)
   Genes: k141_234_71

37. L-Histidinal NAD oxidoreductase
   H2O + L-Histidinal + NAD+ => 2 H+ + L-Histidine + NADH  (cytosol)
   Genes: k141_234_71

38. 5-methyltetrahydropteroyltriglutamate methyltransferase
   S-Adenosyl-L-homocysteine + H+ + 5 Methyltetrahydropteroyltri L glutamate C25H36N8O12 <=> S-Adenosyl-L-methionine + Tetrahydropteroyltri L glutamate C24H34N8O12  (cytosol)
   Genes: k141_99_61

39. Phosphoribosyl-ATP pyrophosphatase
   H2O + 1-(5-Phosphoribosyl)-ATP => Diphosphate + 1-(5-Phosphoribosyl)-AMP + H+  (cytosol)
   Genes: k141_234_65

40. 3-phosphoshikimate 1-carboxyvinyltransferase
   Phosphoenolpyruvate + Shikimate 5-phosphate <=> 5-O-(1-Carboxyvinyl)-3-phosphoshikimate + Phosphate  (cytosol)
   Genes: k141_57_1

41. 2 oxobutanoyl coa phosphotransacetylation
   2-Methylbutanoyl-CoA + Phosphate => 2 methylbutanoyl p + CoA  (cytosol)
   Genes: k141_134_110

42. 2 methylbutanoyl p acyl kinase
   2 methylbutanoyl p + ADP => 2 methyl butanoic acid + ATP  (cytosol)
   Genes: k141_134_109

43. PUTA3, EC 1.2.1.88, 1.5.1.12
   L-Glutamate 5-semialdehyde + H2O + NAD+ => L-Glutamate + 2 H+ + NADH  (cytosol)
   Genes: k141_284_121
   Rhea 30235, 30236; KEGG R00245; MetaNetX MNXR103352

44. Phosphoserine:homoserine phosphotransferase
   L-Homoserine + O-Phospho-L-serine => O-Phospho-L-homoserine + L-Serine  (cytosol)
   Genes: k141_185_56
   MetaNetX MNXR104599